EMBL GEMs Vibrio mediterranei NBRC 15635: Glycine, serine, alanine, and threonine metabolism
Organism: Vibrio mediterranei NBRC 15635
3 reactions and 4 genes.
The model file names no subsystems; reactions are grouped by the subsystem or pathway that their identifiers have in BiGG, VMH, KEGG or MetaCyc, so a group may be only a fragment of its pathway.

1. Glycine C acetyltransferase  irreversible, EC 2.3.1.37
   L-2-Amino-3-oxobutanoate + CoA → Acetyl-CoA + Glycine  (cytosol)
   Genes: HOP38_RS20895 [WP_006072831_1]

2. L-allo-Threonine Aldolase, EC 4.1.2.5
   L-Allo-threonine → Acetaldehyde + Glycine  (cytosol)
   Genes: WP_062456970.1 or WP_062460709.1 or WP_062463846.1

3. Threonine aldolase, EC 4.1.2.5
   L-Threonine → Acetaldehyde + Glycine  (cytosol)
   Genes: WP_062456970.1 or WP_062460709.1 or WP_062463846.1

Genes: HOP38_RS20895, WP_062456970.1, WP_062460709.1, WP_062463846.1